metaCycRxns (SysBioChalmers/RAVEN): glucosinolate biosynthesis from tyrosine
Organism: an organism or community that the file does not name
11 reactions.

reaction | equation | compartment | EC | gene rule | PMID
tyrosine N-monooxygenase | O2 + Red-NADPH-Hemoprotein-Reductases + L-Tyrosine => N-Hydroxy-L-tyrosine + Flavin + H+ + H2O | several | - | - | 2250015
tyrosine N-monooxygenase | N-Hydroxy-L-tyrosine + O2 + Red-NADPH-Hemoprotein-Reductases => N,N-Dihydroxy-L-tyrosine + Flavin + H2O | several | - | - | 2250015
N,N-dihydroxy-L-tyrosine carboxy-lyase | N,N-Dihydroxy-L-tyrosine + H+ => CO2 + (E)-4-Hydroxyphenylacetaldehyde-oxime + H2O | several | - | - | 2250015
RXN-18756 | (E)-4-Hydroxyphenylacetaldehyde-oxime + O2 + Red-NADPH-Hemoprotein-Reductases => 1-aci-nitro-2-(4-hydroxyphenyl)ethane + Flavin + H2O | several | - | - | -
RXN-18757 | 1-aci-nitro-2-(4-hydroxyphenyl)ethane + GSH => (Z)-1-(glutathion-S-yl)-N-hydroxy-2-(4-hydroxyphenyl)ethan-1-imine + H2O | several | - | - | -
RXN-18759 | (Z)-1-(glutathion-S-yl)-N-hydroxy-2-(4-hydroxyphenyl)ethan-1-imine + H2O => (Z)-1-(L-cysteinylglycin-S-yl)-N-hydroxy-2-(4-hydroxyphenyl)ethan-1-imine + L-Glutamate | several | 3.4.19.16 | - | -
RXN-18760 | (Z)-1-(L-cysteinylglycin-S-yl)-N-hydroxy-2-(4-hydroxyphenyl)ethan-1-imine + H2O => L-Serylglycine + p-Hydroxyphenylacetothiohydroximate + H+ | several | - | - | 19483696
UDP-glucose:p-hydroxyphenylacetothiohydroximateS-beta-D-glucosyltransferase | UDP-glucose + p-Hydroxyphenylacetothiohydroximate => p-Hydroxybenzyldesulphoglucosinolate + UDP | several | 2.4.1.195 | - | -
RXN-18762 | p-Hydroxybenzyldesulphoglucosinolate + 3-phosphoadenylylsulfate => Adenosine 3-5-bisphosphate + sinalbin + H+ | several | 2.8.2.24 | - | -
RXN-19595 | (Z)-1-(L-cysteinylglycin-S-yl)-N-hydroxy-2-(4-hydroxyphenyl)ethan-1-imine + H2O => S-(Hydroxyphenylacetothiohydroximoyl)-L-cysteine + Glycine | several | - | - | -
S-(hydroxyphenylacetothiohydroximoyl)-L-cysteinephenylacetothiohydroximate-lyase (deaminating | S-(Hydroxyphenylacetothiohydroximoyl)-L-cysteine + H2O => NH3 + p-Hydroxyphenylacetothiohydroximate + H+ + Pyruvate | several | 4.4.1.13 | - | -